Organism: Escherichia coli W
Category: Metabolite Pathway / Metabolic

Description:
Phospholipids are membrane components in E. coli. The major phospholipids of E. coli are phosphatidylethanolamine, phosphatidylglycerol, and cardiolipin. All phospholipids contain sn-glycerol-3-phosphate esterified with fatty acids at the sn-1 and sn-2 positions. The reaction starts from a glycerone phosphate (dihydroxyacetone phosphate) produced in glycolysis. The glycerone phosphate is transformed into an sn-glycerol 3-phosphate (glycerol 3 phosphate) by NADPH-driven glycerol-3-phosphate dehydrogenase. sn-Glycerol 3-phosphate is transformed to a 1-acyl-sn-glycerol 3-phosphate (lysophosphatidic acid). This can be achieved by an sn-glycerol-3-phosphate acyltransferase that interacts either with a long-chain acyl-CoA or with an acyl-[acp]. The 1-acyl-sn-glycerol 3-phosphate is transformed into a 1,2-diacyl-sn-glycerol 3-phosphate (phosphatidic acid) through a 1-acylglycerol-3-phosphate O-acyltransferase. This compound is then converted into a CPD-diacylglycerol through a CTP phosphatidate cytididyltransferase. CPD-diacylglycerol can be transformed either into an L-1-phosphatidylserine or an L-1-phosphatidylglycerol-phosphate through a phosphatidylserine synthase or a phosphatidylglycerophosphate synthase, respectively. The L-1-phosphatidylserine transforms into L-1-phosphatidylethanolamine through a phosphatidylserine decarboxylase. On the other hand, L-1-phosphatidylglycerol-phosphate gets transformed into an L-1-phosphatidyl-glycerol through a phosphatidylglycerophosphatase. These 2 products combine to produce a cardiolipin and an ethanolamine. The L-1 phosphatidyl-glycerol can also interact with cardiolipin synthase resulting in a glycerol and a cardiolipin.

References:
PMID 8041620, PMID 9278503, PMID 16738553, PMID 10074094, PMID 6251087, PMID 6997313, PMID 1557036, PMID 2995358, PMID 2002065, PMID 9205837, PMID 3042771, PMID 7610040, PMID 3003065, PMID 8195097, PMID 9097040, PMID 2846511, PMID 8940025

Pathway: Phospholipid Biosynthesis CL(10:0/18:1(9Z)/10:0/18:1(9Z)) (SMP0566966)